One subsystem of AGORA2 Anaerococcus tetradius MJR8151, a genome-scale metabolic model of Anaerococcus tetradius MJR8151, version 2.01: 14 reactions and 7 genes.

1. 1-deoxy-D-xylulose 5-phosphate synthase, EC 4.1.3.37
   Glyceraldehyde 3-phosphate + proton + Pyruvate → Carbon dioxide + 1-deoxy-D-xylulose 5-phosphate  (cytosol)
   MetaNetX MNXR55306

2. 1-deoxy-D-xylulose reductoisomerase, EC 1.1.1.267
   1-deoxy-D-xylulose 5-phosphate + proton + Nicotinamide adenine dinucleotide phosphate - reduced → 2-C-methyl-D-erythritol 4-phosphate + Nicotinamide adenine dinucleotide phosphate  (cytosol)

3. 2-C-methyl-D-erythritol 4-phosphate cytidylyltransferase, EC 2.7.7.60
   2-C-methyl-D-erythritol 4-phosphate + CTP + proton → 4-(cytidine 5-diphospho)-2-C-methyl-D-erythritol + Diphosphate  (cytosol)
   Genes: HMPREF3200_RS02270
   MetaNetX MNXR69431

4. 4-(cytidine 5-diphospho)-2-C-methyl-D-erythritol kinase, EC 2.7.1.148
   4-(cytidine 5-diphospho)-2-C-methyl-D-erythritol + ATP → 2-phospho-4-(cytidine 5-diphospho)-2-C-methyl-D-erythritol + ADP + proton  (cytosol)
   Genes: HMPREF3200_RS04460
   MetaNetX MNXR1102

5. 2-C-methyl-D-erythritol 2,4-cyclodiphosphate synthase, EC 4.6.1.12
   2-phospho-4-(cytidine 5-diphospho)-2-C-methyl-D-erythritol → 2-C-methyl-D-erythritol 2,4-cyclodiphosphate + CMP  (cytosol)
   Genes: HMPREF3200_RS02275
   MetaNetX MNXR3474

6. 2C-methyl-D-erythritol 2,4 cyclodiphosphate dehydratase, EC 1.17.7.1
   2-C-methyl-D-erythritol 2,4-cyclodiphosphate + Nicotinamide adenine dinucleotide - reduced → 1-hydroxy-2-methyl-2-(E)-butenyl 4-diphosphate + Water + Nicotinamide adenine dinucleotide  (cytosol)
   Genes: HMPREF3200_RS08870
   MetaNetX MNXR55700

7. 1-hydroxy-2-methyl-2-(E)-butenyl 4-diphosphate reductase (dmpp), EC 1.17.1.2
   1-hydroxy-2-methyl-2-(E)-butenyl 4-diphosphate + proton + Nicotinamide adenine dinucleotide - reduced → Dimethylallyl diphosphate + Water + Nicotinamide adenine dinucleotide  (cytosol)
   Genes: HMPREF3200_RS05780
   MetaNetX MNXR68731

8. 4-hydroxy-3-methylbut-2-enyl diphosphate reductase (NADP), reversible, EC 1.17.1.2
   1-hydroxy-2-methyl-2-(E)-butenyl 4-diphosphate + proton + Nicotinamide adenine dinucleotide phosphate - reduced ⇌ Dimethylallyl diphosphate + Water + Nicotinamide adenine dinucleotide phosphate  (cytosol)
   Genes: HMPREF3200_RS05780
   MetaNetX MNXR71767

9. 1-hydroxy-2-methyl-2-(E)-butenyl 4-diphosphate reductase (ipdp), EC 1.17.1.2
   1-hydroxy-2-methyl-2-(E)-butenyl 4-diphosphate + proton + Nicotinamide adenine dinucleotide - reduced → Water + Isopentenyl diphosphate + Nicotinamide adenine dinucleotide  (cytosol)
   Genes: HMPREF3200_RS05780
   MetaNetX MNXR55660

10. geranylgeranyltranstransferase, EC 2.5.1.81
   2-trans,6-trans,10-trans-geranylgeranyl diphosphate(3-) + Isopentenyl diphosphate → all-trans-Pentaprenyl diphosphate + Diphosphate  (cytosol)
   Genes: HMPREF3200_RS04380 or HMPREF3200_RS09345
   MetaNetX MNXR71442

11. trans-pentaprenyltranstransferase, EC 2.5.1.90
   Isopentenyl diphosphate + all-trans-Pentaprenyl diphosphate → all-trans-Hexaprenyl diphosphate + Diphosphate  (cytosol)
   Genes: HMPREF3200_RS04380 or HMPREF3200_RS09345
   MetaNetX MNXR74519

12. trans-hexaprenyltranstransferase, EC 2.5.1.30
   all-trans-Hexaprenyl diphosphate + Isopentenyl diphosphate → all-trans-Heptaprenyl diphosphate + Diphosphate  (cytosol)
   Genes: HMPREF3200_RS09345 and HMPREF3200_RS04380
   MetaNetX MNXR69238

13. all-trans-Heptaprenyltransferase, EC 2.5.1.90
   all-trans-Heptaprenyl diphosphate + Isopentenyl diphosphate → all-trans-Octaprenyl diphosphate + Diphosphate  (cytosol)
   MetaNetX MNXR74518

14. isopentenyl-diphosphateNAD(P)+ oxidoreductase, EC 1.17.1.2
   1-hydroxy-2-methyl-2-(E)-butenyl 4-diphosphate + proton + Nicotinamide adenine dinucleotide phosphate - reduced → Water + Isopentenyl diphosphate + Nicotinamide adenine dinucleotide phosphate  (cytosol)
   Genes: HMPREF3200_RS05780
   MetaNetX MNXR57060

Genes: HMPREF3200_RS04460, HMPREF3200_RS05780, HMPREF3200_RS04380, HMPREF3200_RS09345, HMPREF3200_RS08870, HMPREF3200_RS02275, HMPREF3200_RS02270

Subsystem: Terpenoid backbone biosynthesis